One subsystem of AGORA2 Salmonella enterica subsp enterica serovar Enteritidis str 648903 1 6, a genome-scale metabolic model of Salmonella enterica subsp enterica serovar Enteritidis str 648903 1 6, version 2.01: 30 reactions and 33 genes.

reaction | equation | compartment | EC | gene rule | PMID
3-deoxy-D-manno-octulosonic-acid 8-phosphate synthease, reversible | D-Arabinose 5-phosphate + H2O + Phosphoenolpyruvate <-> 3-Deoxy-D-manno-octulosonate 8-phosphate + phosphate | cytosol | 2.5.1.55 | SEEE0316_RS27320 | -
3-deoxy-manno-octulosonate-8-phosphatase | H2O + 3-Deoxy-D-manno-octulosonate 8-phosphate -> 3-Deoxy-D-manno-2-octulosonate + phosphate | cytosol | 3.1.3.45 | SEEE0316_RS36975 or WP_000030032.1 | -
3-deoxy-manno-octulosonate cytidylyltransferase | CTP + 3-Deoxy-D-manno-2-octulosonate -> CMP-3-deoxy-D-manno-octulosonate + Diphosphate | cytosol | 2.7.7.38 | (WP_000011576.1 or SEEE0316_RS26285) or (SEEE0316_RS30050 or WP_000922422.1) | -
3-deoxy-D-manno-octulosonic acid transferase | CMP-3-deoxy-D-manno-octulosonate + KDO-lipid IV(A) <-> CMP + H+ + KDO(2)-lipid IV(A) | cytosol | 2.4.99.13 | - | -
Endotoxin Synthesis (lauroyl transferase) | Dodecanoyl-ACP (n-C12:0ACP) + KDO(2)-lipid IV(A) -> acyl carrier protein + KDO(2)-lipid IV(A) with laurate | cytosol | 2.3.1.- | SEEE0316_RS32595 or SEEE0316_RS42675 or SEEE0316_RS43180 or WP_000163977.1 | -
Endotoxin Synthesis (myristoyl transferase) | KDO(2)-lipid IV(A) with laurate + Myristoyl-ACP (n-C14:0ACP) -> acyl carrier protein + KDO(2)-lipid (A) | cytosol | 2.3.1.- | WP_000448401.1 | -
heptosyltransferase I (LPS core synthesis) | ADP-L-glycero-D-manno-heptose + KDO(2)-lipid (A) -> ADP + H+ + heptosyl-kdo2-lipidA | cytosol | 2.4.1.- | SEEE0316_RS37800 | -
heptosyltransferase II (LPS core synthesis) | ADP-L-glycero-D-manno-heptose + heptosyl-kdo2-lipidA -> ADP + H+ + heptosyl-heptosyl-kdo2-lipidA | cytosol | 2.4.1.- | SEEE0316_RS37795 | -
LPS heptose kinase I (LPS core synthesis) | ATP + heptosyl-heptosyl-kdo2-lipidA -> ADP + H+ + phospho-heptosyl-heptosyl-kdo2-lipidA | cytosol | 2.7.1.166 | SEEE0316_RS37845 | -
heptosyltransferase III (LPS core synthesis) | ADP-L-glycero-D-manno-heptose + phospho-heptosyl-heptosyl-kdo2-lipidA -> ADP + H+ + heptosyl-phospho-heptosyl-heptosyl-kdo2-lipidA | cytosol | 2.4.1.- | SEEE0316_RS37855 | -
LPS heptose kinase II (LPS core synthesis) | ATP + heptosyl-phospho-heptosyl-heptosyl-kdo2-lipidA -> ADP + H+ + phospho-heptosyl-phospho-heptosyl-heptosyl-kdo2-lipidA | cytosol | 2.7.1.167 | SEEE0316_RS37820 | -
3-deoxy-D-manno-octulosonic acid transferase III (LPS core biosynthesis) | CMP-3-deoxy-D-manno-octulosonate + phospho-heptosyl-phospho-heptosyl-heptosyl-kdo2-lipidA -> CMP + H+ + kdo-phospho-heptosyl-phospho-heptosyl-heptosyl-kdo2-lipidA | cytosol | 2.4.99.12 | SEEE0316_RS37815 | -
rhamnosyltransferase I (LPS core biosynthesis) | dTDP-L-rhamnose + kdo-phospho-heptosyl-phospho-heptosyl-heptosyl-kdo2-lipidA -> dTDP + H+ + inner core oligosaccharide lipid A (E coli) | cytosol | 2.4.1.- | - | -
glucosyltransferase I (LPS core synthesis) | inner core oligosaccharide lipid A (E coli) + UDPglucose -> glucosyl-inner core oligosaccharide lipid A + H+ + UDP | cytosol | 2.4.1.- | SEEE0316_RS37850 | -
galactosyltransferase I (LPS core synthesis) | glucosyl-inner core oligosaccharide lipid A + UDPglucose -> galactosyl-glucosyl-inner core oligosaccharide lipid A + H+ + UDP | cytosol | 2.4.1.- | SEEE0316_RS37835 | -
glucosyltransferase II (LPS core synthesis) | galactosyl-glucosyl-inner core oligosaccharide lipid A + UDPglucose -> glucosyl-galactosyl-glucosyl-inner core oligosaccharide lipid A + H+ + UDP | cytosol | 2.4.1.- | - | -
glucosyltransferase III (LPS core synthesis) | glucosyl-galactosyl-glucosyl-inner core oligosaccharide lipid A + UDPglucose -> glucosyl-glucosyl-galactosyl-glucosyl-inner core oligosaccharide lipid A + H+ + UDP | cytosol | 2.4.1.- | - | -
heptosyltransferase IV (LPS core synthesis) | ADP-L-glycero-D-manno-heptose + glucosyl-glucosyl-galactosyl-glucosyl-inner core oligosaccharide lipid A -> ADP + core oligosaccharide lipid A + H+ | cytosol | 2.4.1.56 | SEEE0316_RS37810 | -
3-deoxy-D-manno-octulosonic acid transferase | CMP-3-deoxy-D-manno-octulosonate + 2,3,23-Tetrakis(beta-hydroxymyristoyl)-D-glucosaminyl-1,6-beta-D-glucosamine 1,4-bisphosphate -> CMP + H+ + KDO-lipid IV(A) | cytosol | 2.4.99.12 | - | -
sedoheptulose 7-phosphate isomerase (reversible) | Sedoheptulose 7-phosphate <-> D-Glycero-D-manno-heptose 7-phosphate | cytosol | 5.3.1.- | - | -
D-glycero-D-manno-heptose 7-phosphate kinase | ATP + D-Glycero-D-manno-heptose 7-phosphate -> ADP + D-Glycero-D-manno-heptose 1,7-bisphosphate + H+ | cytosol | 2.7.1.167, 2.7.7.70 | - | -
D-glycero-D-manno-heptose 1,7-bisphosphate phosphatase | D-Glycero-D-manno-heptose 1,7-bisphosphate + H2O -> D-Glycero-D-manno-heptose 1-phosphate + phosphate | cytosol | 3.1.3.82, 3.1.3.83 | SEEE0316_RS29920 | -
D-glycero-D-manno-hepose 1-phosphate adenyltransferase | ATP + D-Glycero-D-manno-heptose 1-phosphate + H+ -> ADP-D-glycero-D-manno-heptose + Diphosphate | cytosol | 2.7.1.167, 2.7.7.70 | - | -
ADP-D-glycero-D-manno-heptose epimerase | ADP-D-glycero-D-manno-heptose -> ADP-L-glycero-D-manno-heptose | cytosol | 5.1.3.20 | SEEE0316_RS37790 or WP_000525764.1 | -
dTDP-4-dehydrorhamnose reductase, reversible | dTDP-4-dehydro-6-deoxy-L-mannose(2-) + H+ + NADPH <-> dTDP-L-rhamnose + NADP+ | cytosol | 1.1.1.133 | SEEE0316_RS31615 or SEEE0316_RS31615 | -
UDP-3-O-acetylglucosamine deacetylase | H2O + UDP-3-O-(3-hydroxytetradecanoyl)-N-acetylglucosamine -> Acetate + UDP-3-O-(3-hydroxytetradecanoyl)-D-glucosamine | cytosol | 3.5.1.108 | SEEE0316_RS30510 or WP_000595487.1 | -
UDP-3-O-(3-hydroxymyristoyl)glucosamine acyltransferase | (R)-3-Hydroxytetradecanoyl-[acyl-carrier protein] + UDP-3-O-(3-hydroxytetradecanoyl)-D-glucosamine -> acyl carrier protein + H+ + UDP-2,3-bis(3-hydroxytetradecanoyl)glucosamine | cytosol | 2.3.1.191 | SEEE0316_RS30030 | -
Lipid A disaccaride synthase | 2,3-Bis(3-hydroxytetradecanoyl)-beta-D-glucosaminyl 1-phosphate + UDP-2,3-bis(3-hydroxytetradecanoyl)glucosamine -> H+ + Lipid A Disaccharide + UDP | cytosol | 2.4.1.182 | SEEE0316_RS30015 or WP_000741216.1 | -
Tetraacyldisaccharide 4kinase | ATP + Lipid A Disaccharide -> ADP + H+ + 2,3,23-Tetrakis(beta-hydroxymyristoyl)-D-glucosaminyl-1,6-beta-D-glucosamine 1,4-bisphosphate | cytosol | 2.7.1.130 | WP_000561676.1 or SEEE0316_RS26300 | -
UDP-sugar hydrolase | H2O + UDP-2,3-bis(3-hydroxytetradecanoyl)glucosamine -> 2 H+ + 2,3-Bis(3-hydroxytetradecanoyl)-beta-D-glucosaminyl 1-phosphate + UMP | cytosol | 3.6.1.45 | SEEE0316_RS45665 | -

Subsystem: Lipopolysaccharide biosynthesis